Cardiolipin Biosynthesis CL(8:0/15:0/i-16:0/a-17:0) (SMP0231885, PW233628)

Organism: Homo sapiens
Category: Metabolite Pathway / Metabolic

Summary
Cardiolipin (CL) is an important component of the inner mitochondrial membrane where it constitutes about 20% of the total lipid composition. It is essential for the optimal function of numerous enzymes that are involved in mitochondrial energy metabolism (Wikipedia). Cardiolipin biosynthesis occurs mainly in the mitochondria, but there also exists an alternative synthesis route for CDP-diacylglycerol that takes place in the endoplasmic reticulum. This second route may supplement this pathway. All membrane-localized enzymes are coloured dark green in the image. First, dihydroxyacetone phosphate (or glycerone phosphate) from glycolysis is used by the cytosolic enzyme glycerol-3-phosphate dehydrogenase [NAD(+)] to synthesize sn-glycerol 3-phosphate. Second, the mitochondrial outer membrane enzyme glycerol-3-phosphate acyltransferase esterifies an acyl-group to the sn-1 position of sn-glycerol 3-phosphate to form 1-acyl-sn-glycerol 3-phosphate (lysophosphatidic acid or LPA). Third, the enzyme 1-acyl-sn-glycerol-3-phosphate acyltransferase converts LPA into phosphatidic acid (PA or 1,2-diacyl-sn-glycerol 3-phosphate) by esterifying an acyl-group to the sn-2 position of the glycerol backbone. PA is then transferred to the inner mitochondrial membrane to continue cardiolipin synthesis. Fourth, magnesium-dependent phosphatidate cytidylyltransferase catalyzes the conversion of PA into CDP-diacylglycerol. Fifth, CDP-diacylglycerol--glycerol-3-phosphate 3-phosphatidyltransferase synthesizes phosphatidylglycerophosphate (PGP). Sixth, phosphatidylglycerophosphatase and protein-tyrosine phosphatase dephosphorylates PGP to form phosphatidylglycerol (PG). Last, cardiolipin synthase catalyzes the synthesis of cardiolipin by transferring a phosphatidyl group from a second CDP-diacylglycerol to PG. It requires a divalent metal cation cofactor.

Proteins
Glycerol-3-phosphate dehydrogenase [NAD(+)], cytoplasmic (GPD1, P21695); 1-Acyl-sn-glycerol-3-phosphate acyltransferase epsilon (AGPAT5, Q9NUQ2); Phosphatidate cytidylyltransferase 2 (CDS2, O95674); CDP-diacylglycerol--glycerol-3-phosphate 3-phosphatidyltransferase, mitochondrial (PGS1, Q32NB8); Phosphatidylglycerophosphatase and protein-tyrosine phosphatase 1 (PTPMT1, Q8WUK0); Cardiolipin synthase (CRLS1, Q9UJA2); Glycerol-3-phosphate acyltransferase

Genes in the diagram
GPAM

Metabolites
CDP-DG(i-16:0/a-17:0); Coenzyme A; Cytidine monophosphate; Cytidine triphosphate; Dihydroxyacetone phosphate; Glycerol 3-phosphate; Hydrogen Ion; LysoPA(8:0/0:0); NAD; NADH; Octanoyl-CoA; PA(8:0/15:0); Pentadecanoyl-CoA; PG(16:0/16:0); Phosphate; Pyrophosphate; Water

Reactions among these elements
1. Dihydroxyacetone phosphate + NADH => Glycerol 3-phosphate + NAD; enzyme: Glycerol-3-phosphate dehydrogenase [NAD(+)], cytoplasmic (GPD1)
2. Octanoyl-CoA + Glycerol 3-phosphate => Coenzyme A + LysoPA(8:0/0:0); enzyme: Glycerol-3-phosphate acyltransferase (GPAM)
3. LysoPA(8:0/0:0) + Pentadecanoyl-CoA => Coenzyme A + PA(8:0/15:0); enzyme: 1-Acyl-sn-glycerol-3-phosphate acyltransferase epsilon

References
PMID 16678169, PMID 21173190, PMID 22409430, PMID 16460752, PMID 24549054, PMID 7772607, PMID 14702039, PMID 17974005